One subsystem of AGORA2 Streptococcus pneumoniae GA19101, a genome-scale metabolic model of Streptococcus pneumoniae GA19101, version 2.01: 3 reactions and 1 gene.

1. Myo-Inositol 1-Phosphatase, EC 3.1.3.25
   H2O + 1D-myo-inositol 1-phosphate(2-) -> myo-inositol + phosphate  (cytosol)
   Genes: CN56_RS09675

2. Myo-Inositol 3-Phosphatase, EC 3.1.3.25
   H2O + 1D-myo-inositol 3-phosphate(2-) -> myo-inositol + phosphate  (cytosol)
   Genes: CN56_RS09675

3. Myo-Inositol 4-Phosphatase, EC 3.1.3.25
   H2O + 1D-myo-inositol 4-phosphate(2-) -> myo-inositol + phosphate  (cytosol)
   Genes: CN56_RS09675

Subsystem: Inositol phosphate metabolism